nmemodel (karthik1290/Metrec): genome-scale metabolic model of an organism or community that the file does not name
File nmemodel.xml in the GitHub repository karthik1290/Metrec.

The model has 1519 reactions, 1296 metabolites and 562 genes. Metabolites by compartment: cytoplasm or cytosol 666, periplasm 364, extracellular or Extraorganism 266.

Subsystems (reactions, genes):
- Exchange: 1519, 562

Biomass reaction Nm Baart biomass: 52.84 H2O [cytoplasm or cytosol] + 0.000447 Nicotinamide-adenine-dinucleotide-phosphate [cytoplasm or cytosol] + 52.84 ATP [cytoplasm or cytosol] + 0.000576 Coenzyme-A [cytoplasm or cytosol] + 0.000223 Thiamine-diphosphate [cytoplasm or cytosol] + 0.000223 Pyridoxal-5-phosphate [cytoplasm or cytosol] + 0.001831 Nicotinamide-adenine-dinucleotide [cytoplasm or cytosol] + 0.0077376 Putrescine [cytoplasm or cytosol] + 0.000223 10-Formyltetrahydrofolate [cytoplasm or cytosol] + 0.000223 5-6-7-8-Tetrahydrofolate [cytoplasm or cytosol] + 0.000223 S-Adenosyl-L-methionine [cytoplasm or cytosol] + 0.003158 Zinc [cytoplasm or cytosol] + 0.011843 Ammonium [cytoplasm or cytosol] + 0.000223 Flavin-adenine-dinucleotide-oxidized [cytoplasm or cytosol] + 0.004737 Calcium [cytoplasm or cytosol] + 0.004737 Chloride [cytoplasm or cytosol] + 0.003158 Co2+ [cytoplasm or cytosol] + 0.003158 Cu2 [cytoplasm or cytosol] + 0.000223 Protoheme [cytoplasm or cytosol] + 0.0798 polymerised DNA [cytoplasm or cytosol] + 0.007106 Fe2 [cytoplasm or cytosol] + 0.007106 Fe3 [cytoplasm or cytosol] + 0.000223 5-10-Methylenetetrahydrofolate [cytoplasm or cytosol] + 0.003948 Sulfate [cytoplasm or cytosol] + 0.1776 potassium [cytoplasm or cytosol] + 0.013702 mature-LPS NM specific [extracellular or Extraorganism] + 0.007895 magnesium [cytoplasm or cytosol] + 0.003158 Mn2 [cytoplasm or cytosol] + 0.003158 Molybdate-MoO4 [cytoplasm or cytosol] + 5.5e-05 Undecaprenyl-diphosphate [cytoplasm or cytosol] + 5.55 amino [cytoplasm or cytosol] + 0.1389 peptidoglycan_NM specific [periplasm] + 0.000223 Riboflavin [cytoplasm or cytosol] + 0.1483 Phospholipids_NM [periplasm] + 0.4432 polymerised RNA [cytoplasm or cytosol] + 0.000223 Siroheme [cytoplasm or cytosol] + 0.000223 2-Octaprenyl-6-hydroxyphenol [cytoplasm or cytosol] => 52.84 Phosphate [cytoplasm or cytosol] + 52.84 H [cytoplasm or cytosol] + 52.84 ADP [cytoplasm or cytosol] + Capsule minus biomass [cytoplasm or cytosol]

Biomass reaction Nm biomass: 52.84 H2O [cytoplasm or cytosol] + 0.000447 Nicotinamide-adenine-dinucleotide-phosphate [cytoplasm or cytosol] + 52.84 ATP [cytoplasm or cytosol] + 0.000576 Coenzyme-A [cytoplasm or cytosol] + 0.000223 Thiamine-diphosphate [cytoplasm or cytosol] + 0.000223 Pyridoxal-5-phosphate [cytoplasm or cytosol] + 0.001831 Nicotinamide-adenine-dinucleotide [cytoplasm or cytosol] + 0.0077376 Putrescine [cytoplasm or cytosol] + 0.000223 10-Formyltetrahydrofolate [cytoplasm or cytosol] + 0.000223 5-6-7-8-Tetrahydrofolate [cytoplasm or cytosol] + 0.000223 S-Adenosyl-L-methionine [cytoplasm or cytosol] + 0.003158 Zinc [cytoplasm or cytosol] + 0.011843 Ammonium [cytoplasm or cytosol] + 0.000223 Flavin-adenine-dinucleotide-oxidized [cytoplasm or cytosol] + 0.00146 mature capsule NM specific [extracellular or Extraorganism] + 0.004737 Calcium [cytoplasm or cytosol] + 0.004737 Chloride [cytoplasm or cytosol] + 0.003158 Co2+ [cytoplasm or cytosol] + 0.003158 Cu2 [cytoplasm or cytosol] + 0.000223 Protoheme [cytoplasm or cytosol] + 0.0798 polymerised DNA [cytoplasm or cytosol] + 0.007106 Fe2 [cytoplasm or cytosol] + 0.007106 Fe3 [cytoplasm or cytosol] + 0.000223 5-10-Methylenetetrahydrofolate [cytoplasm or cytosol] + 0.003948 Sulfate [cytoplasm or cytosol] + 0.1776 potassium [cytoplasm or cytosol] + 0.013702 mature-LPS NM specific [extracellular or Extraorganism] + 0.007895 magnesium [cytoplasm or cytosol] + 0.003158 Mn2 [cytoplasm or cytosol] + 0.003158 Molybdate-MoO4 [cytoplasm or cytosol] + 5.5e-05 Undecaprenyl-diphosphate [cytoplasm or cytosol] + 5.55 amino [cytoplasm or cytosol] + 0.1389 peptidoglycan_NM specific [periplasm] + 0.000223 Riboflavin [cytoplasm or cytosol] + 0.1483 Phospholipids_NM [periplasm] + 0.4432 polymerised RNA [cytoplasm or cytosol] + 0.000223 Siroheme [cytoplasm or cytosol] + 0.000223 2-Octaprenyl-6-hydroxyphenol [cytoplasm or cytosol] => 52.84 Phosphate [cytoplasm or cytosol] + 52.84 H [cytoplasm or cytosol] + 52.84 ADP [cytoplasm or cytosol] + biomass NM specific [cytoplasm or cytosol]